One subsystem of Treponema_bryantii_NK4A124_[TrebryNK4A124_FD]-draft (thh32/MiMiC2), a genome-scale metabolic model of Treponema bryantii NK4A124: 14 reactions and 2 genes.

1. cellobiose glucohydrolase, EC 3.2.1.21
   H2O + CELB => 2 beta-D-Glucose  (cytosol)
   Genes: scaffold00005_207680_209635 or scaffold00010_43804_41945

2. cellobiose glucohydrolase, EC 3.2.1.21
   H2O + CELB => 2 D-Glucose  (cytosol)
   Genes: scaffold00005_207680_209635 or scaffold00010_43804_41945

3. beta-glucosidase (methyl-alpha-D-glucoside), EC 3.2.1.21
   H2O + alpha-Methyl-D-glucoside <=> D-Glucose + Methanol  (cytosol)
   Genes: scaffold00005_207680_209635 or scaffold00010_43804_41945

4. beta-glucosidase, EC 3.2.1.21
   H2O + beta-Methylglucoside <=> D-Glucose + Methanol  (cytosol)
   Genes: scaffold00005_207680_209635 or scaffold00010_43804_41945

5. beta-D-Glucosyl-2-coumarinate glucohydrolase, EC 3.2.1.21
   H2O + beta-D-Glucosyl-2-coumarinate => D-Glucose + 2-Coumarinate  (cytosol)
   Genes: scaffold00005_207680_209635 or scaffold00010_43804_41945

6. D-Glucoside glucohydrolase, EC 3.2.1.21
   H2O + D-Glucoside => D-Glucose + ROH  (cytosol)
   Genes: scaffold00005_207680_209635 or scaffold00010_43804_41945

7. Cyanoglycoside glucohydrolase, EC 3.2.1.21
   H2O + Cyanoglycoside => D-Glucose + Cyanohydrin  (cytosol)
   Genes: scaffold00005_207680_209635 or scaffold00010_43804_41945
   KEGG R04949; MetaNetX MNXR109242

8. cellobiose glucohydrolase, EC 3.2.1.21
   H2O + beta-Cellobiose => 2 beta-D-Glucose  (cytosol)
   Genes: scaffold00005_207680_209635 or scaffold00010_43804_41945

9. cellobiose glucohydrolase, EC 3.2.1.21
   H2O + alpha-Cellobiose => 2 ALPHA-D-GLUCOSE  (cytosol)
   Genes: scaffold00005_207680_209635 or scaffold00010_43804_41945

10. Cyanoglycoside glucohydrolase, EC 3.2.1.21
   H2O + Cyanoglycoside => beta-D-Glucose + Cyanohydrin  (cytosol)
   Genes: scaffold00005_207680_209635 or scaffold00010_43804_41945

11. Cyanoglycoside glucohydrolase, EC 3.2.1.21
   H2O + Cyanoglycoside => Cyanohydrin + ALPHA-D-GLUCOSE  (cytosol)
   Genes: scaffold00005_207680_209635 or scaffold00010_43804_41945

12. beta-D-Glucosyl-2-coumarinate glucohydrolase, EC 3.2.1.21
   H2O + beta-D-Glucosyl-2-coumarinate => beta-D-Glucose + 2-Coumarinate  (cytosol)
   Genes: scaffold00005_207680_209635 or scaffold00010_43804_41945

13. beta-D-Glucosyl-2-coumarinate glucohydrolase, EC 3.2.1.21
   H2O + beta-D-Glucosyl-2-coumarinate => 2-Coumarinate + ALPHA-D-GLUCOSE  (cytosol)
   Genes: scaffold00005_207680_209635 or scaffold00010_43804_41945

14. 1,4-beta-D-Glucan glucohydrolase, EC 3.2.1.21
   H2O + Cellulose => beta-D-Glucose  (cytosol)
   Genes: scaffold00005_207680_209635 or scaffold00010_43804_41945

Subsystem: lotaustralin degradation